methylaspartate cycle in an organism or community that the file does not name
Subsystem of ec042 (PaulineGHG/aucomana), a genome-scale metabolic model of an organism or community that the file does not name. It holds 12 reactions and 32 genes.

1. fumarate hydratase class I, aerobic
   (S)-malate ⇌ H2O + fumarate  (cytosol)
   Genes: (EC042_1780) or (EC042_1779) or (EC042_4487) or (EC042_0749)

2. fumarate reductase
   an electron-transfer quinone + succinate ⇌ an electron-transfer quinol + fumarate  (cytosol)
   Genes: (EC042_4630) or (EC042_0742) or (EC042_4629) or (EC042_0741) or (EC042_0111) or (EC042_4627) or (EC042_0740) or (EC042_4628) or (EC042_0739)

3. NAD-dependent malic enzyme
   (S)-malate + NAD+ ⇌ oxaloacetate + NADH + H+  (cytosol)
   Genes: (EC042_3521) or (EC042_1612) or (EC042_0891) or (EC042_2451) or (EC042_3881)

4. citrate synthase
   acetyl-CoA + H2O + oxaloacetate → citrate + CoA + H+  (cytosol)
   Genes: (EC042_0369) or (EC042_0737)

5. aconitate hydratase 1 (citrate hydro-lyase 1)
   citrate ⇌ cis-aconitate + H2O  (cytosol)
   Genes: (EC042_0117) or (EC042_1401) or (EC042_0790)

6. cis-aconitate hydratase
   cis-aconitate + H2O ⇌ D-threo-isocitrate  (cytosol)
   Genes: (EC042_0117) or (EC042_1401) or (EC042_0790)

7. isocitrate dehydrogenase [NADP]
   NADP+ + D-threo-isocitrate ⇌ 2-oxoglutarate + NADPH + CO2  (cytosol)
   Genes: EC042_1207

8. L-Glutamate:NAD+ oxidoreductase (deaminating)
   L-glutamate + NAD+ + H2O ⇌ 2-oxoglutarate + ammonium + NADH + H+  (cytosol)
   Genes: predicted_UTI89_C0015_vs_FN554766.1

9. methylaspartate ammonia-lyase
   (2S, 3S)-3-methylaspartate ⇌ mesaconate + ammonium  (cytosol)
   Genes: EC042_0753

10. methylaspartate mutase E chain
   (2S, 3S)-3-methylaspartate ⇌ L-glutamate  (cytosol)
   Genes: (EC042_0756) or (EC042_0754) or (EC042_0755)

11. methylmalonyl-CoA mutase
   (R)-methylmalonyl-CoA ⇌ succinyl-CoA  (cytosol)
   Genes: EC042_3126

12. succinyl-CoA synthetase beta chain
   succinate + CoA + ATP ⇌ succinyl-CoA + ADP + phosphate  (cytosol)
   Genes: (EC042_0745) or (EC042_0746)

Genes: EC042_0117, EC042_1401, EC042_0790, EC042_0369, EC042_0737, EC042_1780, EC042_1779, EC042_4487, EC042_0749, predicted_UTI89_C0015_vs_FN554766.1, EC042_1207, EC042_3521, EC042_1612, EC042_0891, EC042_2451, EC042_3881, EC042_0753, EC042_0756, EC042_0754, EC042_0755, EC042_3126, EC042_4630, EC042_0742, EC042_4629, EC042_0741, EC042_0111, EC042_4627, EC042_0740, EC042_4628, EC042_0739, EC042_0745, EC042_0746